S1SBMLmodel (MolecularBioinformatics/NAD-GSMM): Cysteine degradation II
Organism: Homo sapiens
7 reactions and 4 genes.

1. CYSTA L-Cysteine + 2-Oxoglutarate --> Mercaptopyruvate + Glutamate, EC 2.6.1.1
   2-Oxoglutarate + L-Cysteine <-> L-Glutamate + Mercaptopyruvate  (unknownCompartment1)
   Genes: GOT1

2. MCPST Hydrogen cyanide + Mercaptopyruvate --> Thiocyanate + Pyruvate, EC 2.8.1.2
   Cyanide ion + Mercaptopyruvate -> H + Pyruvate + Thiocyanate  (unknownCompartment1)
   Genes: MPST

3. r0595B MitoCore Mercaptopyruvate + Sulfite --> Thiosulfate + Pyruvate, EC 2.8.1.2
   H + Mercaptopyruvate + Sulfite -> Pyruvate + Thiosulfate  (unknownCompartment1)
   Genes: MPST

4. MCLOR 3-Mercaptolactate + NAD+ --> Mercaptopyruvate + NADH + H+, EC 1.1.1.27
   3-Mercaptolactate + NAD <-> H + Mercaptopyruvate + NADH  (unknownCompartment1)
   Genes: LDHB

5. CYSTAm L-Cysteine + 2-Oxoglutarate --> Mercaptopyruvate + Glutamate, EC 2.6.1.1
   2-Oxoglutarate + L-Cysteine <-> L-Glutamate + Mercaptopyruvate  (unknownCompartment2)
   Genes: GOT2

6. MCPSTm MitoCore Hydrogen cyanide + Mercaptopyruvate --> Thiocyanate + Pyruvate, EC 2.8.1.2
   Cyanide ion + Mercaptopyruvate -> H + Pyruvate + Thiocyanate  (unknownCompartment2)
   Genes: MPST

7. r0595m MitoCore Mercaptopyruvate + Sulfite --> Thiosulfate + Pyruvate, EC 2.8.1.2
   H + Mercaptopyruvate + Sulfite -> Pyruvate + Thiosulfate  (unknownCompartment2)
   Genes: MPST

Genes: GOT1, GOT2, MPST, LDHB